One subsystem of Escherichia_8 (cgj-tang/MAMBO_MCMC_run), a genome-scale metabolic model of Escherichia coli O157:H7 str. EC4024: 66 reactions and 56 genes.
The model file names no subsystems; reactions are grouped by the subsystem or pathway that their identifiers have in BiGG, VMH, KEGG or MetaCyc, so a group may be only a fragment of its pathway.

reaction | equation | compartment | EC | gene rule | PMID
ATP:CMP phosphotransferase | ATP + CMP + H+ <=> ADP + CDP | cytosol_0 | 2.7.4.14, 2.7.4.25 | (fig|444454.5.peg.166) or (fig|444454.5.peg.5490) | -
2'-Deoxycytidine diphosphate:oxidized-thioredoxin 2'-oxidoreductase | CDP + trdrd => H2O + dCDP + trdox | cytosol_0 | 1.17.4.1 | (fig|444454.5.peg.2044) or ((fig|444454.5.peg.2566) and (fig|444454.5.peg.2567) and (fig|444454.5.peg.2565)) or (fig|444454.5.peg.2043) | -
ATP dCDP phosphotransferase | ATP + dCDP <=> ADP + dCTP | cytosol_0 | 2.7.4.6 | fig|444454.5.peg.2402 | -
dCTP:cytidine 5'-phosphotransferase | dCTP + Cytidine <=> CMP + H+ + dCDP | cytosol_0 | 2.7.1.48 | ((fig|444454.5.peg.1738) or (fig|444454.5.peg.6347)) or (fig|444454.5.peg.2705) | -
ATP dCMP phosphotransferase | ATP + H+ + dCMP <=> ADP + dCDP | cytosol_0 | 2.7.4.14, 2.7.4.25 | (fig|444454.5.peg.166) or (fig|444454.5.peg.5490) | -
dCTP:uridine 5'-phosphotransferase | Uridine + dCTP <=> H+ + UMP + dCDP | cytosol_0 | 2.7.1.48 | ((fig|444454.5.peg.1738) or (fig|444454.5.peg.6347)) or (fig|444454.5.peg.2705) | -
dATP:uridine 5'-phosphotransferase | dATP + Uridine <=> H+ + UMP + dADP | cytosol_0 | 2.7.1.48 | ((fig|444454.5.peg.6347) or (fig|444454.5.peg.1738)) or (fig|444454.5.peg.2705) | -
dTTP:uridine 5'-phosphotransferase | Uridine + TTP <=> H+ + UMP + dTDP | cytosol_0 | 2.7.1.48 | ((fig|444454.5.peg.6347) or (fig|444454.5.peg.1738)) or (fig|444454.5.peg.2705) | -
Uridine 5'-monophosphate phosphohydrolase | H2O + UMP => Phosphate + Uridine | cytosol_0 | 3.1.3.5 | fig|444454.5.peg.5014 | -
UTP:uridine 5'-phosphotransferase | UTP + Uridine <=> UDP + H+ + UMP | cytosol_0 | 2.7.1.48 | ((fig|444454.5.peg.1738) or (fig|444454.5.peg.6347)) or (fig|444454.5.peg.2705) | -
dGTP:uridine 5'-phosphotransferase | dGTP + Uridine <=> H+ + UMP + dGDP | cytosol_0 | 2.7.1.48 | ((fig|444454.5.peg.1738) or (fig|444454.5.peg.6347)) or (fig|444454.5.peg.2705) | -
GTP:uridine 5'-phosphotransferase | GTP + Uridine <=> GDP + H+ + UMP | cytosol_0 | 2.7.1.48 | ((fig|444454.5.peg.6347) or (fig|444454.5.peg.1738)) or (fig|444454.5.peg.2705) | -
ATP UMP phosphotransferase | ATP + H+ + UMP <=> ADP + UDP | cytosol_0 | 2.7.4.14, 2.7.4.22, 2.7.4.4 | (fig|444454.5.peg.5008) or (fig|444454.5.peg.3626) | -
ATP:uridine 5'-phosphotransferase | ATP + Uridine <=> ADP + H+ + UMP | cytosol_0 | 2.7.1.48 | ((fig|444454.5.peg.1738) or (fig|444454.5.peg.6347)) or (fig|444454.5.peg.2705) | -
dUTP:uridine 5'-phosphotransferase | Uridine + dUTP <=> H+ + UMP + dUDP | cytosol_0 | 2.7.1.48 | ((fig|444454.5.peg.6347) or (fig|444454.5.peg.1738)) or (fig|444454.5.peg.2705) | -
ITP:uridine 5'-phosphotransferase | ITP + Uridine <=> H+ + IDP + UMP | cytosol_0 | 2.7.1.48 | ((fig|444454.5.peg.1738) or (fig|444454.5.peg.6347)) or (fig|444454.5.peg.2705) | -
ITP:cytidine 5'-phosphotransferase | ITP + Cytidine <=> CMP + H+ + IDP | cytosol_0 | 2.7.1.48 | ((fig|444454.5.peg.166) or (fig|444454.5.peg.5490)) or (fig|444454.5.peg.2705) | -
dUTP:cytidine 5'-phosphotransferase | dUTP + Cytidine <=> CMP + H+ + dUDP | cytosol_0 | 2.7.1.48 | ((fig|444454.5.peg.1738) or (fig|444454.5.peg.6347)) or (fig|444454.5.peg.2705) | -
ATP dUDP phosphotransferase | ATP + dUDP <=> ADP + dUTP | cytosol_0 | 2.7.4.6 | fig|444454.5.peg.2402 | -
dUTP nucleotidohydrolase | H2O + dUTP => PPi + 2 H+ + dUMP | cytosol_0 | 3.6.1.19, 3.6.1.23 | (fig|444454.5.peg.3616) or (fig|444454.5.peg.2988) | -
ATP:deoxyuridine 5'-phosphotransferase | ATP + Deoxyuridine <=> ADP + H+ + dUMP | cytosol_0 | 2.7.1.21 | fig|444454.5.peg.6207 | -
dCTP aminohydrolase (dUMP-forming) | 2 H2O + dCTP <=> PPi + NH3 + H+ + dUMP | cytosol_0 | 3.5.4.30 | fig|444454.5.peg.1952 | -
ATP dUMP phosphotransferase | ATP + H+ + dUMP <=> ADP + dUDP | cytosol_0 | 2.7.4.4, 2.7.4.9 | fig|444454.5.peg.3626 | -
2 Deoxyuridine 5 monophosphate phosphohydrolase | H2O + dUMP => Phosphate + Deoxyuridine | cytosol_0 | 3.1.3.5 | (fig|444454.5.peg.5014) or ((fig|444454.5.peg.2636) or (fig|444454.5.peg.502)) | -
deoxyuridine:orthophosphate 2-deoxy-D-ribosyltransferase | Phosphate + Deoxyuridine <=> Uracil + deoxyribose-1-phosphate | cytosol_0 | 2.4.2.1, 2.4.2.23, 2.4.2.3 | fig|444454.5.peg.4443 | -
uracil hydro lyase adding D ribose 5 phosphatepseudouridine 5 phosphate forming | Uracil + ribose-5-phosphate => H2O + Pseudouridine 5'-phosphate | cytosol_0 | 3.2.-.-, 4.2.1.70 | (((fig|444454.5.peg.733) or (fig|444454.5.peg.2134)) and (fig|444454.5.peg.3102)) or ((fig|444454.5.peg.5954) and (fig|444454.5.peg.6083) and (fig|444454.5.peg.2483) and (fig|444454.5.peg.1999) and (fig|444454.5.peg.4525) and (fig|444454.5.peg.233)) | -
UMP diphosphate phospho alpha D ribosyltransferase | Uracil + PRPP => PPi + H+ + UMP | cytosol_0 | 2.4.2.9 | (fig|444454.5.peg.2381) and unknown gene | -
Uridine phosphate alpha D ribosyltransferase | Phosphate + Uridine <=> Uracil + Ribose 1-phosphate | cytosol_0 | 2.4.2.2, 2.4.2.3 | fig|444454.5.peg.3853 | -
thymidine phosphate deoxy alpha D ribosyltransferase | Phosphate + Thymidine <=> Thymine + deoxyribose-1-phosphate | cytosol_0 | 2.4.2.2, 2.4.2.4 | fig|444454.5.peg.4441 | -
5,10-Methylenetetrahydrofolate:dUMP C-methyltransferase | 5-10-Methylenetetrahydrofolate + dUMP => dTMP + Dihydrofolate | cytosol_0 | 2.1.1.45 | (fig|444454.5.peg.2727) or (fig|444454.5.peg.510) | -
Thymidylate 5'-phosphohydrolase | H2O + dTMP => Phosphate + Thymidine | cytosol_0 | 3.1.3.35, 3.1.3.5 | fig|444454.5.peg.5014 | -
ATP:thymidine 5'-phosphotransferase | ATP + Thymidine <=> ADP + H+ + dTMP | cytosol_0 | 2.7.1.21 | fig|444454.5.peg.6207 | -
ATP:dTMP phosphotransferase | ATP + H+ + dTMP <=> ADP + dTDP | cytosol_0 | 2.7.4.12, 2.7.4.13, 2.7.4.9 | fig|444454.5.peg.5965 | -
dTTP:cytidine 5'-phosphotransferase | TTP + Cytidine <=> CMP + H+ + dTDP | cytosol_0 | 2.7.1.48 | ((fig|444454.5.peg.6347) or (fig|444454.5.peg.1738)) or (fig|444454.5.peg.2705) | -
ATP dTDP phosphotransferase | ATP + dTDP <=> ADP + TTP | cytosol_0 | 2.7.4.6 | fig|444454.5.peg.2402 | -
dGTP:cytidine 5'-phosphotransferase | dGTP + Cytidine <=> CMP + H+ + dGDP | cytosol_0 | 2.7.1.48 | ((fig|444454.5.peg.1738) or (fig|444454.5.peg.6347)) or (fig|444454.5.peg.2705) | -
dATP:cytidine 5'-phosphotransferase | dATP + Cytidine <=> CMP + H+ + dADP | cytosol_0 | 2.7.1.48 | ((fig|444454.5.peg.1738) or (fig|444454.5.peg.6347)) or (fig|444454.5.peg.2705) | -
dCTP aminohydrolase | H2O + H+ + dCTP => NH3 + dUTP | cytosol_0 | 3.5.4.13 | fig|444454.5.peg.1737 | -
NADPH oxidized thioredoxin oxidoreductase | NADPH + H+ + trdox <=> NADP + trdrd | cytosol_0 | 1.6.4.5, 1.8.1.9 | fig|444454.5.peg.5468 | -
2 Deoxyuridine 5 triphosphate oxydized thioredoxin 2 oxidoreductase | CTP + trdrd => H2O + dCTP + trdox | cytosol_0 | 1.17.4.2 | fig|444454.5.peg.4307 | -
2 Deoxyuridine 5 triphosphate oxydized thioredoxin 2 oxidoreductase | UTP + trdrd => H2O + dUTP + trdox | cytosol_0 | 1.17.4.2 | fig|444454.5.peg.4307 | -
2 Deoxyuridine 5 diphosphate oxidized thioredoxin 2 oxidoreductase | UDP + trdrd => H2O + dUDP + trdox | cytosol_0 | 1.17.4.1 | (fig|444454.5.peg.2044) or ((fig|444454.5.peg.2566) and (fig|444454.5.peg.2567) and (fig|444454.5.peg.2565)) or (fig|444454.5.peg.2043) | -
ATP CDP phosphotransferase | ATP + CDP <=> ADP + CTP | cytosol_0 | 2.7.4.6 | fig|444454.5.peg.2402 | -
UTP:ammonia ligase(ADP-forming) | ATP + NH3 + UTP <=> ADP + Phosphate + CTP + 2 H+ | cytosol_0 | 6.3.4.2 | (fig|444454.5.peg.2680) or (fig|444454.5.peg.3107) | -
CTP aminohydrolase | H2O + CTP + H+ => NH3 + UTP | cytosol_0 | 3.5.4.13 | fig|444454.5.peg.1737 | -
UTP L glutamine amido ligase ADP forming | H2O + ATP + L-Glutamine + UTP => ADP + Phosphate + L-Glutamate + CTP + 2 H+ | cytosol_0 | 6.3.4.2 | (fig|444454.5.peg.2680) or (fig|444454.5.peg.3107) | -
UTP:cytidine 5'-phosphotransferase | UTP + Cytidine <=> UDP + CMP + H+ | cytosol_0 | 2.7.1.48 | ((fig|444454.5.peg.1738) or (fig|444454.5.peg.6347)) or (fig|444454.5.peg.2705) | -
ATP UDP phosphotransferase | ATP + UDP <=> ADP + UTP | cytosol_0 | 2.7.4.6 | fig|444454.5.peg.2402 | -
2'-Deoxycytidine 5'-monophosphate phosphohydrolase | H2O + dCMP => Phosphate + Deoxycytidine | cytosol_0 | 3.1.3.-, 3.1.3.5 | fig|444454.5.peg.5014 | -
Deoxycytidine aminohydrolase | H2O + H+ + Deoxycytidine => NH3 + Deoxyuridine | cytosol_0 | 3.5.4.14, 3.5.4.5 | (fig|444454.5.peg.1952) or (fig|444454.5.peg.5075) | -
Cytosine aminohydrolase | H2O + H+ + Cytosine => NH3 + Uracil | cytosol_0 | 3.5.4.1 | fig|444454.5.peg.4853 | -
UDP glucose glucophosphohydrolase | H2O + UDP-glucose => 2 H+ + Glucose-1-phosphate + UMP | cytosol_0 | 3.6.1.45, 3.6.1.8, 3.6.1.9 | fig|444454.5.peg.5014 | -
Orotidine 5 phosphate diphosphate phospho alpha D ribosyl transferase | PRPP + Orotate => PPi + H+ + Orotidylic acid | cytosol_0 | 2.4.2.10 | (fig|444454.5.peg.3618) or ((fig|444454.5.peg.896) or (fig|444454.5.peg.2128)) | -
orotidine 5 phosphate carboxy lyase UMP forming | H+ + Orotidylic acid => CO2 + UMP | cytosol_0 | 4.1.1.23 | fig|444454.5.peg.247 | -
(S)-Dihydroorotate amidohydrolase | H2O + S-Dihydroorotate <=> H+ + N-Carbamoyl-L-aspartate | cytosol_0 | 3.5.2.3 | fig|444454.5.peg.5930 | -
2',3'-Cyclic CMP 3'-nucleotidohydrolase | H2O + 2',3'-Cyclic CMP => H+ + 3'-CMP | cytosol_0 | 3.1.4.16 | (fig|444454.5.peg.4277) or (fig|444454.5.peg.4280) | -
Cytidine-5'-monophosphate phosphohydrolase | H2O + CMP => Phosphate + Cytidine | cytosol_0 | 3.1.3.5, 3.1.3.91 | fig|444454.5.peg.5014 | -
GTP:cytidine 5'-phosphotransferase | GTP + Cytidine <=> GDP + CMP + H+ | cytosol_0 | 2.7.1.-, 2.7.1.48 | ((fig|444454.5.peg.1738) or (fig|444454.5.peg.6347)) or (fig|444454.5.peg.2705) | -
ATP:cytidine 5'-phosphotransferase | ATP + Cytidine <=> ADP + CMP + H+ | cytosol_0 | 2.7.1.-, 2.7.1.213, 2.7.1.48 | ((fig|444454.5.peg.1738) or (fig|444454.5.peg.6347)) or (fig|444454.5.peg.2705) | -
Cytidine aminohydrolase | H2O + H+ + Cytidine => NH3 + Uridine | cytosol_0 | 3.5.4.5 | (fig|444454.5.peg.1952) or (fig|444454.5.peg.5075) | -
2',3'-Cyclic UMP 3'-nucleotidohydrolase | H2O + 2',3'-Cyclic UMP => H+ + 3'-UMP | cytosol_0 | 3.1.4.16 | (fig|444454.5.peg.4280) or (fig|444454.5.peg.4277) | -
5-Methylcytosine aminohydrolase | H2O + H+ + 5-Methylcytosine => NH3 + Thymine | cytosol_0 | 3.5.4.1 | fig|444454.5.peg.4853 | -
hydrogen carbonate L glutamine amido ligase ADP forming carbamate phosphorylating | H2O + 2 ATP + L-Glutamine + H2CO3 => 2 ADP + Phosphate + L-Glutamate + 2 H+ + Carbamoylphosphate | cytosol_0 | 6.3.5.5 | (fig|444454.5.peg.4495) and (fig|444454.5.peg.4496) | -
Carbamoyl-phosphate:L-aspartate carbamoyltransferase | L-Aspartate + Carbamoylphosphate => Phosphate + H+ + N-Carbamoyl-L-aspartate | cytosol_0 | 2.1.3.2 | (fig|444454.5.peg.4316) or (fig|444454.5.peg.4315) | -
5,6-Dihydrouracil amidohydrolase | H2O + Hydrouracil => H+ + 3-Ureidopropanoate | cytosol_0 | 3.5.2.2 | (fig|444454.5.peg.4215) or (fig|444454.5.peg.809) | -
5,6-Dihydrothymine amidohydrolase | H2O + Dihydrothymine => H+ + 3-Ureidoisobutyrate | cytosol_0 | 3.5.2.2 | (fig|444454.5.peg.4215) or (fig|444454.5.peg.809) | -

Subsystem: Pyrimidine metabolism